Tyrosine, Tryptophan, and Phenylalanine Metabolism in an organism or community that the file does not name
Subsystem of B_coprocola (behzadk/ParaGEM), a genome-scale metabolic model of an organism or community that the file does not name. It holds 21 reactions and 25 genes.
The model file names no subsystems; reactions are grouped by the subsystem or pathway that their identifiers have in BiGG, VMH, KEGG or MetaCyc, so a group may be only a fragment of its pathway.

1. 3-deoxy-D-arabino-heptulosonate 7-phosphate synthetase, EC 2.5.1.54
   D-Erythrose 4-phosphate + H2O + Phosphoenolpyruvate => 2-Dehydro-3-deoxy-D-arabino-heptonate 7-phosphate + Phosphate  (cytosol)
   Genes: EDU99104_1

2. 3-dehydroquinate synthase, EC 4.2.3.4
   2-Dehydro-3-deoxy-D-arabino-heptonate 7-phosphate => 3-Dehydroquinate + Phosphate  (cytosol)
   Genes: EDU99429_1

3. 3-dehydroquinate dehydratase, irreversible, EC 4.2.1.10
   3-Dehydroquinate => 3-Dehydroshikimate + H2O  (cytosol)
   Genes: EDV02554_1

4. Shikimate dehydrogenase, EC 1.1.1.282
   3-Dehydroshikimate + H+ + Nicotinamide adenine dinucleotide phosphate - reduced <=> Nicotinamide adenine dinucleotide phosphate + Shikimate  (cytosol)
   Genes: EDV00420_1

5. Shikimate kinase, EC 2.7.1.71
   ATP + Shikimate => ADP + H+ + Shikimate 5-phosphate  (cytosol)
   Genes: EDU99429_1 or EDV02458_1

6. 3-phosphoshikimate 1-carboxyvinyltransferase, EC 2.5.1.19
   Phosphoenolpyruvate + Shikimate 5-phosphate <=> 5-O-(1-Carboxyvinyl)-3-phosphoshikimate + Phosphate  (cytosol)
   Genes: EDV00313_1

7. Chorismate synthase, EC 4.2.3.5
   5-O-(1-Carboxyvinyl)-3-phosphoshikimate => Chorismate + Phosphate  (cytosol)
   Genes: EDV00426_1

8. Anthranilate synthase, EC 4.1.3.27
   Chorismate + L-Glutamine => Anthranilate + L-Glutamate + H+ + Pyruvate  (cytosol)
   Genes: EDU98994_1 or EDU98995_1 or EDV02448_1 or (EDU98994_1 and EDU98995_1)

9. Anthranilate phosphoribosyltransferase, EC 2.4.2.18
   Anthranilate + 5-Phospho-alpha-D-ribose 1-diphosphate => Diphosphate + N-(5-Phospho-D-ribosyl)anthranilate  (cytosol)
   Genes: EDU98994_1 or EDU98995_1 or EDU98996_1

10. Phosphoribosylanthranilate isomerase (irreversible), EC 5.3.1.24
   N-(5-Phospho-D-ribosyl)anthranilate => 1-(2-Carboxyphenylamino)-1-deoxy-D-ribulose 5-phosphate  (cytosol)
   Genes: EDU98998_1

11. Indole-3-glycerol-phosphate synthase, EC 4.1.1.48
   1-(2-Carboxyphenylamino)-1-deoxy-D-ribulose 5-phosphate + H+ => C'-(3-Indolyl)-glycerol 3-phosphate + CO2 + H2O  (cytosol)
   Genes: EDU98997_1

12. Tryptophan synthase (indoleglycerol phosphate), EC 4.2.1.20
   C'-(3-Indolyl)-glycerol 3-phosphate + L-Serine => Glyceraldehyde 3-phosphate + H2O + L-Tryptophan  (cytosol)
   Genes: EDU98999_1 or (EDU98993_1 and EDU98999_1) or (EDU98999_1 and EDV01923_1)

13. Tryptophan synthase (indoleglycerol phosphate), EC 4.2.1.20
   C'-(3-Indolyl)-glycerol 3-phosphate => Glyceraldehyde 3-phosphate + Indole  (cytosol)
   Genes: EDU98999_1

14. Tryptophan synthase (indole), EC 4.2.1.20
   Indole + L-Serine => H2O + L-Tryptophan  (cytosol)
   Genes: EDU98993_1 or EDV01923_1

15. Phenylalanine transaminase, EC 2.6.1.9
   2-Oxoglutarate + L-Phenylalanine <=> L-Glutamate + Phenylpyruvate  (cytosol)
   Genes: EDU99103_1 or EDV00702_1 or EDV00787_1

16. Tyrosine transaminase, EC 2.6.1.1, 2.6.1.5, 2.6.1.57
   2-Oxoglutarate + L-Tyrosine <=> 3-(4-Hydroxyphenyl)pyruvate + L-Glutamate  (cytosol)
   Genes: EDU99103_1 or EDV00702_1 or EDV00787_1

17. Indolepyruvate ferredoxin oxidoreductase (hydroxyphenylpyvurate)
   3-(4-Hydroxyphenyl)pyruvate + Coenzyme A + Ferredoxin (oxidized form 4:2) <=> CO2 + H+ + 4 Hydroxyphenylacetyl CoA C29H42N7O18P3S + Ferredoxin (reduced form 4:2)  (cytosol)
   Genes: EDV00007_1 and EDV00008_1 and EDV00010_1 and EDV00011_1

18. Indolepyruvate ferredoxin oxidoreductase (phenylpyvurate)
   Coenzyme A + Phenylpyruvate + Ferredoxin (oxidized form 4:2) <=> CO2 + H+ + Phenylacetyl-CoA + Ferredoxin (reduced form 4:2)  (cytosol)
   Genes: EDV00007_1 and EDV00008_1 and EDV00010_1 and EDV00011_1

19. Chorismate mutase, EC 5.4.99.5
   Chorismate => Prephenate  (cytosol)
   Genes: EDU99102_1 or EDU99104_1 or EDU99105_1

20. Prephenate dehydrogenase, EC 1.3.1.12
   Nicotinamide adenine dinucleotide + Prephenate => 3-(4-Hydroxyphenyl)pyruvate + CO2 + Nicotinamide adenine dinucleotide - reduced  (cytosol)
   Genes: EDU99105_1

21. Prephenate dehydratase, EC 4.2.1.91
   H+ + Prephenate => CO2 + H2O + Phenylpyruvate  (cytosol)
   Genes: EDU99102_1